One subsystem of AGORA2 Staphylococcus aureus CA 347, a genome-scale metabolic model of Staphylococcus aureus CA 347, version 2.01: 6 reactions and 6 genes.

1. D-Fructose 1-Phosphate D-Glyceraldehyde-3-Phosphate-Lyase, EC 4.1.2.13
   D-Fructose 1-phosphate ⇌ Dihydroxyacetone phosphate + D-Glyceraldehyde  (cytosol)
   Genes: CA347_RS11385

2. Hexokinase (D-Mannose:ATP), EC 2.7.1.1, 2.7.1.7
   ATP + D-Mannose → ADP + H+ + D-Mannose 6-phosphate  (cytosol)

3. Mannose-6-Phosphate Isomerase, EC 5.3.1.8
   D-Mannose 6-phosphate ⇌ D-Fructose 6-phosphate  (cytosol)
   Genes: CA347_RS14140 or CA347_RS11480

4. mannitol-1-phosphate 5-dehydrogenase, EC 1.1.1.17
   D-Mannitol 1-phosphate + NAD+ ⇌ D-Fructose 6-phosphate + H+ + NADH  (cytosol)
   Genes: CA347_RS11540

5. Phosphomannomutase, EC 5.4.2.8
   D-Mannose 1-phosphate ⇌ D-Mannose 6-phosphate  (cytosol)
   Genes: CA347_RS13350

6. Hexokinase (D-Fructose:ATP), EC 2.7.1.1, 2.7.1.4
   ATP + D-Fructose → ADP + D-Fructose 6-phosphate + H+  (cytosol)
   Genes: CA347_RS10900

Genes: CA347_RS11385, CA347_RS10900, CA347_RS11540, CA347_RS14140, CA347_RS11480, CA347_RS13350

Subsystem: Fructose and mannose metabolism